Metabolic pathways - Acidithiobacillus caldus SM-1 (part 3 of 6)
KEGG pathway acu01100
Organism: Acidithiobacillus caldus SM-1 (Prokaryotes > Bacteria > other Pseudomonadota > Acidithiobacillus)
Genes are placed on KEGG's reference pathway by orthology. The organism may not use every step.

dTDP-L-Rha biosynthesis, Glc-1P => dTDP-L-Rha (module M00793, complete in this genome):
Step 1: D-Glucose 1-phosphate <=> dTDP-glucose. dTTP + D-Glucose 1-phosphate <=> Diphosphate + dTDP-glucose (R02328, EC 2.7.7.24). Catalysed by glucose-1-phosphate thymidylyltransferase: Atc_0391.
Step 2: dTDP-glucose <=> dTDP-4-oxo-6-deoxy-D-glucose. dTDP-glucose <=> dTDP-4-oxo-6-deoxy-D-glucose + H2O (R06513, EC 4.2.1.46). Catalysed by dTDP-glucose 4,6-dehydratase: Atc_0386.
Step 3: dTDP-4-oxo-6-deoxy-D-glucose <=> dTDP-4-dehydro-beta-L-rhamnose (R06514, EC 5.1.3.13). Catalysed by dTDP-4-dehydrorhamnose 3,5-epimerase: Atc_0390.
Step 4: dTDP-4-dehydro-beta-L-rhamnose <=> dTDP-L-rhamnose. dTDP-L-rhamnose + NADP+ <=> dTDP-4-dehydro-beta-L-rhamnose + NADPH + H+ (R02777, EC 1.1.1.133). Catalysed by dTDP-4-dehydrorhamnose reductase: Atc_0387.

Glycogen biosynthesis, glucose-1P => glycogen/starch (module M00854, complete in this genome):
Step 1: D-Glucose 1-phosphate <=> UDP-glucose. UTP + D-Glucose 1-phosphate <=> Diphosphate + UDP-glucose (R00289, EC 2.7.7.9). Catalysed by UTP--glucose-1-phosphate uridylyltransferase: Atc_0392.
Step 2: UDP-glucose <=> Amylose. Reaction R00292. No gene is listed for this step.
Step 3: From the substrate of step 1: D-Glucose 1-phosphate <=> ADP-glucose. ATP + D-Glucose 1-phosphate <=> Diphosphate + ADP-glucose (R00948, EC 2.7.7.27). Catalysed by glucose-1-phosphate adenylyltransferase: Atc_0524.
Step 4: ADP-glucose <=> Amylose. ADP-glucose + Amylose <=> ADP + Amylose (R02421, EC 2.4.1.21). Catalysed by starch synthase: Atc_0384.
Step 5: Amylose <=> Starch (R02110, EC 2.4.1.18). Catalysed by 1,4-alpha-glucan branching enzyme: Atc_0339.

Lipoic acid biosynthesis, plants and bacteria, octanoyl-ACP => dihydrolipoyl-E2/H (module M00881, complete in this genome):
Step 1: Octanoyl-[acp] <=> [Lipoyl-carrier protein E2]-N6-octanoyl-L-lysine. Octanoyl-[acp] + Lipoyl-carrier protein E2 <=> [Lipoyl-carrier protein E2]-N6-octanoyl-L-lysine + Acyl-carrier protein (R12427, EC 2.3.1.181). Catalysed by lipoyl(octanoyl) transferase: Atc_2378.
Step 2: [Lipoyl-carrier protein E2]-N6-octanoyl-L-lysine <=> Enzyme N6-(dihydrolipoyl)lysine. [Lipoyl-carrier protein E2]-N6-octanoyl-L-lysine + [Fe-S] cluster scaffold protein carrying a [4Fe-4S]2+ cluster + 2 S-Adenosyl-L-methionine + 2 Reduced [2Fe-2S] ferredoxin + 8 H+ <=> Enzyme N6-(dihydrolipoyl)lysine + [Fe-S] cluster scaffold protein + 2 Hydrogen sulfide + 4 Fe2+ + 2 L-Methionine + 2 5'-Deoxyadenosine + 2 Oxidized [2Fe-2S] ferredoxin (R12423, EC 2.8.1.8). Catalysed by lipoyl synthase: Atc_2379.
Step 3: From the substrate of step 1: Octanoyl-[acp] <=> [Glycine cleavage system H]-N6-octanoyl-L-lysine. Octanoyl-[acp] + Glycine cleavage system H <=> [Glycine cleavage system H]-N6-octanoyl-L-lysine + Acyl-carrier protein (R12428, EC 2.3.1.181). Catalysed by lipoyl(octanoyl) transferase: Atc_2378.
Step 4: [Glycine cleavage system H]-N6-octanoyl-L-lysine <=> Dihydrolipoylprotein. [Glycine cleavage system H]-N6-octanoyl-L-lysine + [Fe-S] cluster scaffold protein carrying a [4Fe-4S]2+ cluster + 2 S-Adenosyl-L-methionine + 2 Reduced [2Fe-2S] ferredoxin + 8 H+ <=> Dihydrolipoylprotein + [Fe-S] cluster scaffold protein + 2 Hydrogen sulfide + 4 Fe2+ + 2 L-Methionine + 2 5'-Deoxyadenosine + 2 Oxidized [2Fe-2S] ferredoxin (R12424, EC 2.8.1.8). Catalysed by lipoyl synthase: Atc_2379.

Proline biosynthesis, glutamate => proline (module M00015, complete in this genome):
Step 1: L-Glutamate <=> L-Glutamyl 5-phosphate. ATP + L-Glutamate <=> ADP + L-Glutamyl 5-phosphate (R00239, EC 2.7.2.11). Catalysed by glutamate 5-kinase: Atc_0142, Atc_1715, Atc_2700.
Step 2: L-Glutamyl 5-phosphate <=> L-Glutamate 5-semialdehyde. L-Glutamate 5-semialdehyde + Orthophosphate + NADP+ <=> L-Glutamyl 5-phosphate + NADPH + H+ (R03313, EC 1.2.1.41). Catalysed by glutamate-5-semialdehyde dehydrogenase: Atc_0418.
Step 3: L-Glutamate 5-semialdehyde <=> (S)-1-Pyrroline-5-carboxylate. L-Glutamate 5-semialdehyde <=> (S)-1-Pyrroline-5-carboxylate + H2O (R03314). Non-enzymatic.
Step 4: (S)-1-Pyrroline-5-carboxylate <=> L-Proline. L-Proline + NADP+ <=> (S)-1-Pyrroline-5-carboxylate + NADPH + H+ (R01251, EC 1.5.1.2). Catalysed by pyrroline-5-carboxylate reductase: Atc_2607.

Assimilatory nitrate reduction, nitrate => ammonia (module M00531, complete in this genome):
Step 1: Nitrate <=> Nitrite. Nitrite + Acceptor + H2O <=> Nitrate + Reduced acceptor (R00798, EC 1.7.99.-). Catalysed by nitrate reductase / nitrite oxidoreductase, alpha subunit: Atc_1935; nitrate reductase / nitrite oxidoreductase, beta subunit: Atc_1936; assimilatory nitrate reductase catalytic subunit: Atc_1124; nitrate reductase gamma subunit: Atc_1937.
Step 2: Nitrite <=> Ammonia. Ammonia + 3 NAD+ + 2 H2O <=> Nitrite + 3 NADH + 3 H+ (R00787, EC 1.7.1.4). Catalysed by nitrite reductase [NAD(P)H] small subunit: Atc_1125; nitrite reductase [NAD(P)H] large subunit: Atc_1126. Alternatively: Ammonia + 3 NADP+ + 2 H2O <=> Nitrite + 3 NADPH + 3 H+ (R00789, EC 1.7.1.4). Catalysed by nitrite reductase [NAD(P)H] small subunit: Atc_1125; nitrite reductase [NAD(P)H] large subunit: Atc_1126.

Phosphatidylcholine (PC) biosynthesis, PE => PC (module M00091, complete in this genome):
Step 1: Phosphatidylethanolamine <=> Phosphatidyl-N-methylethanolamine. S-Adenosyl-L-methionine + Phosphatidylethanolamine <=> S-Adenosyl-L-homocysteine + Phosphatidyl-N-methylethanolamine (R02056, EC 2.1.1.17). Catalysed by phosphatidylethanolamine/phosphatidyl-N-methylethanolamine N-methyltransferase: Atc_0298, Atc_0523.
Step 2: Phosphatidyl-N-methylethanolamine <=> Phosphatidyl-N-dimethylethanolamine. S-Adenosyl-L-methionine + Phosphatidyl-N-methylethanolamine <=> S-Adenosyl-L-homocysteine + Phosphatidyl-N-dimethylethanolamine (R03424, EC 2.1.1.71). Catalysed by phosphatidylethanolamine/phosphatidyl-N-methylethanolamine N-methyltransferase: Atc_0298, Atc_0523.
Step 3: Phosphatidyl-N-dimethylethanolamine <=> Phosphatidylcholine. S-Adenosyl-L-methionine + Phosphatidyl-N-dimethylethanolamine <=> S-Adenosyl-L-homocysteine + Phosphatidylcholine (R01320, EC 2.1.1.71). Catalysed by phosphatidylethanolamine/phosphatidyl-N-methylethanolamine N-methyltransferase: Atc_0298, Atc_0523.

Phosphatidylethanolamine (PE) biosynthesis, PA => PS => PE (module M00093, complete in this genome):
Step 1: Phosphatidate <=> CDP-diacylglycerol. CTP + Phosphatidate <=> Diphosphate + CDP-diacylglycerol (R01799, EC 2.7.7.41). Catalysed by phosphatidate cytidylyltransferase: Atc_0846.
Step 2: CDP-diacylglycerol <=> Phosphatidylserine. CDP-diacylglycerol + L-Serine <=> CMP + Phosphatidylserine (R01800, EC 2.7.8.8). Catalysed by CDP-diacylglycerol---serine O-phosphatidyltransferase: Atc_1762.
Step 3: Phosphatidylserine <=> Phosphatidylethanolamine. Phosphatidylserine <=> Phosphatidylethanolamine + CO2 (R02055, EC 4.1.1.65). Catalysed by phosphatidylserine decarboxylase: Atc_1763.

Arginine biosynthesis, ornithine => arginine (module M00844, complete in this genome):
Step 1: Carbamoyl phosphate + L-Ornithine <=> L-Citrulline. Carbamoyl phosphate + L-Ornithine <=> Orthophosphate + L-Citrulline (R01398, EC 2.1.3.3). Catalysed by ornithine carbamoyltransferase: Atc_2452.
Step 2: L-Citrulline + L-Aspartate <=> N-(L-Arginino)succinate. ATP + L-Citrulline + L-Aspartate <=> AMP + Diphosphate + N-(L-Arginino)succinate (R01954, EC 6.3.4.5). Catalysed by argininosuccinate synthase: Atc_2453.
Step 3: N-(L-Arginino)succinate <=> L-Arginine + Fumarate. N-(L-Arginino)succinate <=> Fumarate + L-Arginine (R01086, EC 4.3.2.1). Catalysed by argininosuccinate lyase: Atc_2706.

GDP-Man biosynthesis, Fru-6P => GDP-Man (module M01000, complete in this genome):
Step 1: D-Fructose 6-phosphate <=> D-Mannose 6-phosphate. D-Mannose 6-phosphate <=> D-Fructose 6-phosphate (R00772, EC 5.3.1.8). Catalysed by mannose-1-phosphate guanylyltransferase / mannose-6-phosphate isomerase: Atc_0206.
Step 2: D-Mannose 6-phosphate <=> D-Mannose 1-phosphate (R01818, EC 5.4.2.8). Catalysed by phosphomannomutase: Atc_0889.
Step 3: D-Mannose 1-phosphate <=> GDP-mannose. GTP + D-Mannose 1-phosphate <=> Diphosphate + GDP-mannose (R00885, EC 2.7.7.13). Catalysed by mannose-1-phosphate guanylyltransferase / mannose-6-phosphate isomerase: Atc_0206.

GDP-D-Rha biosynthesis, GDP-Man => GDP-D-Rha (module M01018, complete in this genome):
Step 1: GDP-mannose <=> GDP-4-dehydro-6-deoxy-D-mannose. GDP-mannose <=> GDP-4-dehydro-6-deoxy-D-mannose + H2O (R00888, EC 4.2.1.47). Catalysed by GDPmannose 4,6-dehydratase: Atc_0207.
Step 2: GDP-4-dehydro-6-deoxy-D-mannose <=> GDP-6-deoxy-D-mannose. GDP-6-deoxy-D-mannose + NAD+ <=> GDP-4-dehydro-6-deoxy-D-mannose + NADH + H+ (R03397, EC 1.1.1.281). Catalysed by GDP-4-dehydro-6-deoxy-D-mannose reductase: Atc_0208. Alternatively: GDP-6-deoxy-D-mannose + NADP+ <=> GDP-4-dehydro-6-deoxy-D-mannose + NADPH + H+ (R03399, EC 1.1.1.281). Catalysed by GDP-4-dehydro-6-deoxy-D-mannose reductase: Atc_0208.

Glutathione biosynthesis, glutamate => glutathione (module M00118, complete in this genome):
Step 1: L-Glutamate <=> gamma-L-Glutamyl-L-cysteine. ATP + L-Glutamate + L-Cysteine <=> ADP + Orthophosphate + gamma-L-Glutamyl-L-cysteine (R00894, EC 6.3.2.2). Catalysed by glutamate---cysteine ligase: Atc_0271.
Step 2: gamma-L-Glutamyl-L-cysteine <=> Glutathione. ATP + gamma-L-Glutamyl-L-cysteine + Glycine <=> ADP + Orthophosphate + Glutathione (R00497, EC 6.3.2.3). Catalysed by glutathione synthase: Atc_0270.

Proline degradation, proline => glutamate (module M00970, complete in this genome):
Step 1: L-Proline <=> (S)-1-Pyrroline-5-carboxylate. L-Proline + Quinone <=> (S)-1-Pyrroline-5-carboxylate + Hydroquinone (R01253, EC 1.5.5.2). Catalysed by RHH-type transcriptional regulator, proline utilization regulon repressor / proline dehydrogenase / delta 1-pyrroline-5-carboxylate dehydrogenase: Atc_0948.
Step 2: (S)-1-Pyrroline-5-carboxylate <=> L-Glutamate 5-semialdehyde. L-Glutamate 5-semialdehyde <=> (S)-1-Pyrroline-5-carboxylate + H2O (R03314). Non-enzymatic.
Step 3: L-Glutamate 5-semialdehyde <=> L-Glutamate. L-Glutamate 5-semialdehyde + NADP+ + H2O <=> L-Glutamate + NADPH + H+ (R13148, EC 1.2.1.88). Catalysed by RHH-type transcriptional regulator, proline utilization regulon repressor / proline dehydrogenase / delta 1-pyrroline-5-carboxylate dehydrogenase: Atc_0948.

UDP-GlcA/GalA biosynthesis, UDP-Glc => UDP-GlcA => UDP-GalA (module M00999, complete in this genome):
Step 1: UDP-glucose <=> UDP-glucuronate. UDP-glucose + H2O + 2 NAD+ <=> UDP-glucuronate + 2 NADH + 2 H+ (R00286, EC 1.1.1.22). Catalysed by UDPglucose 6-dehydrogenase: Atc_2294.
Step 2: UDP-glucuronate <=> UDP-D-galacturonate (R01385, EC 5.1.3.6). Catalysed by UDP-glucuronate 4-epimerase: Atc_1646.

Tetrahydrofolate biosynthesis, GTP => THF (module M00126, partly present):
Step 1: GTP <=> Formamidopyrimidine nucleoside triphosphate. GTP + H2O <=> Formamidopyrimidine nucleoside triphosphate (R00428, EC 3.5.4.16). Catalysed by GTP cyclohydrolase IB: Atc_2155.
Step 2: Formamidopyrimidine nucleoside triphosphate <=> 2,5-Diaminopyrimidine nucleoside triphosphate. Formamidopyrimidine nucleoside triphosphate + H2O <=> 2,5-Diaminopyrimidine nucleoside triphosphate + Formate (R05046, EC 3.5.4.16). Catalysed by GTP cyclohydrolase IB: Atc_2155.
Step 3: 2,5-Diaminopyrimidine nucleoside triphosphate <=> 2,5-Diamino-6-(5'-triphosphoryl-3',4'-trihydroxy-2'-oxopentyl)-amino-4-oxopyrimidine (R05048, EC 3.5.4.16). Catalysed by GTP cyclohydrolase IB: Atc_2155.
Step 4: 2,5-Diamino-6-(5'-triphosphoryl-3',4'-trihydroxy-2'-oxopentyl)-amino-4-oxopyrimidine <=> 7,8-Dihydroneopterin 3'-triphosphate. 7,8-Dihydroneopterin 3'-triphosphate + H2O <=> 2,5-Diamino-6-(5'-triphosphoryl-3',4'-trihydroxy-2'-oxopentyl)-amino-4-oxopyrimidine (R04639, EC 3.5.4.16). Catalysed by GTP cyclohydrolase IB: Atc_2155.
Step 5: 7,8-Dihydroneopterin 3'-triphosphate <=> Dihydroneopterin phosphate. 7,8-Dihydroneopterin 3'-triphosphate + H2O <=> Dihydroneopterin phosphate + Diphosphate (R04638, EC 3.6.1.67). Catalysed by dihydroneopterin triphosphate diphosphatase: Atc_2791.
Step 6: Dihydroneopterin phosphate <=> 7,8-Dihydroneopterin. Reaction R04621. No gene is listed for this step.
Step 7: 7,8-Dihydroneopterin <=> 6-(Hydroxymethyl)-7,8-dihydropterin. 7,8-Dihydroneopterin <=> Glycolaldehyde + 6-(Hydroxymethyl)-7,8-dihydropterin (R03504, EC 4.1.2.25). Catalysed by 7,8-dihydroneopterin aldolase/epimerase/oxygenase: Atc_2776.
Step 8: 6-(Hydroxymethyl)-7,8-dihydropterin <=> 6-Hydroxymethyl-7,8-dihydropterin diphosphate. ATP + 6-(Hydroxymethyl)-7,8-dihydropterin <=> AMP + 6-Hydroxymethyl-7,8-dihydropterin diphosphate (R03503, EC 2.7.6.3). Catalysed by 2-amino-4-hydroxy-6-hydroxymethyldihydropteridine diphosphokinase: Atc_1511, Atc_2775.
Step 9: From the product of step 7: 6-(Hydroxymethyl)-7,8-dihydropterin <=> Dihydropteroate. 6-(Hydroxymethyl)-7,8-dihydropterin + 4-Aminobenzoate <=> Dihydropteroate + H2O (R03066, EC 2.5.1.15). Catalysed by dihydropteroate synthase: Atc_2533.
Step 10: From the product of step 8: 6-Hydroxymethyl-7,8-dihydropterin diphosphate <=> Dihydropteroate. 6-Hydroxymethyl-7,8-dihydropterin diphosphate + 4-Aminobenzoate <=> Diphosphate + Dihydropteroate (R03067, EC 2.5.1.15). Catalysed by dihydropteroate synthase: Atc_2533.
Step 11: Dihydropteroate <=> Dihydrofolate. ATP + Dihydropteroate + L-Glutamate <=> ADP + Orthophosphate + Dihydrofolate (R02237, EC 6.3.2.12, 6.3.2.17). Catalysed by dihydrofolate synthase / folylpolyglutamate synthase: Atc_2169.
Step 12: Dihydrofolate <=> Tetrahydrofolate. Reaction R00936 or R00939. No gene is listed for this step.

Methionine salvage pathway (module M00034, partly present):
Step 1: L-Methionine <=> S-Adenosyl-L-methionine. Orthophosphate + Diphosphate + S-Adenosyl-L-methionine <=> ATP + L-Methionine + H2O (R00177, EC 2.5.1.6). Catalysed by S-adenosylmethionine synthetase: Atc_0332.
Step 2: S-Adenosyl-L-methionine <=> S-Adenosylmethioninamine. S-Adenosyl-L-methionine + H+ <=> S-Adenosylmethioninamine + CO2 (R00178, EC 4.1.1.50). Catalysed by S-adenosylmethionine decarboxylase: Atc_2703.
Step 3: S-Adenosylmethioninamine <=> 5'-Methylthioadenosine. S-Adenosylmethioninamine + Putrescine <=> 5'-Methylthioadenosine + Spermidine (R01920, EC 2.5.1.16). Catalysed by spermidine synthase: Atc_2702.
Step 4: 5'-Methylthioadenosine <=> 5-Methylthio-D-ribose. 5'-Methylthioadenosine + H2O <=> Adenine + 5-Methylthio-D-ribose (R01401, EC 3.2.2.9). Catalysed by adenosylhomocysteine nucleosidase: Atc_2239, Atc_m196, Atc_m198.
Step 5: 5-Methylthio-D-ribose <=> S-Methyl-5-thio-D-ribose 1-phosphate. Reaction R04143. No gene is listed for this step.
* Alternative to steps 4-5: 5'-Methylthioadenosine <=> S-Methyl-5-thio-D-ribose 1-phosphate. 5'-Methylthioadenosine + Orthophosphate <=> Adenine + S-Methyl-5-thio-D-ribose 1-phosphate (R01402, EC 2.4.2.28). Catalysed by purine-nucleoside/S-methyl-5'-thioadenosine phosphorylase / adenosine deaminase: Atc_2432.
Step 6: S-Methyl-5-thio-D-ribose 1-phosphate <=> S-Methyl-5-thio-D-ribulose 1-phosphate (R04420, EC 5.3.1.23). Catalysed by methylthioribose-1-phosphate isomerase: Atc_1384.
Step 7: S-Methyl-5-thio-D-ribulose 1-phosphate <=> 2,3-Diketo-5-methylthiopentyl-1-phosphate. S-Methyl-5-thio-D-ribulose 1-phosphate <=> 2,3-Diketo-5-methylthiopentyl-1-phosphate + H2O (R07392, EC 4.2.1.109). Catalysed by methylthioribulose-1-phosphate dehydratase: Atc_2428.
Step 8: 2,3-Diketo-5-methylthiopentyl-1-phosphate <=> 2-Hydroxy-3-keto-5-methylthiopentenyl-1-phosphate (R07393, EC 5.3.2.5). Catalysed by 2,3-diketo-5-methylthiopentyl-1-phosphate enolase: Atc_2430.
Step 9: 2-Hydroxy-3-keto-5-methylthiopentenyl-1-phosphate <=> 1,2-Dihydroxy-5-(methylthio)pent-1-en-3-one. 2-Hydroxy-3-keto-5-methylthiopentenyl-1-phosphate + H2O <=> 1,2-Dihydroxy-5-(methylthio)pent-1-en-3-one + Orthophosphate (R07394, EC 3.1.3.87). Catalysed by 2-hydroxy-3-keto-5-methylthiopentenyl-1-phosphate phosphatase: Atc_2429.
Step 10: 1,2-Dihydroxy-5-(methylthio)pent-1-en-3-one <=> 4-Methylthio-2-oxobutanoic acid. 1,2-Dihydroxy-5-(methylthio)pent-1-en-3-one + Oxygen <=> 4-Methylthio-2-oxobutanoic acid + Formate (R07364, EC 1.13.11.54). Catalysed by 1,2-dihydroxy-3-keto-5-methylthiopentene dioxygenase: Atc_2431.
Step 11: 4-Methylthio-2-oxobutanoic acid => L-Methionine. Reaction R07396 or R12507. No gene is listed for this step.

Citrate cycle (TCA cycle, Krebs cycle) (module M00009, partly present):
Step 1: Acetyl-CoA + Oxaloacetate <=> Citrate. Reaction R00351 (Atc_0272), as in step 1 of module M00010.
Step 2: Citrate <=> Isocitrate. Reaction R01325 (Atc_2441), as in step 2 of module M00010. Then: Reaction R01900 (Atc_2441), as in step 2 of module M00010. Alternatively: Reaction R01324 (Atc_2441), as in step 2 of module M00010.
Step 3: Isocitrate <=> 2-Oxoglutarate. Reaction R01899 (Atc_2440), as in step 3 of module M00010. Then: Reaction R00268 (Atc_2440), as in step 3 of module M00010. Alternatively: Reaction R00267 (Atc_2440), as in step 3 of module M00010.
Step 4: 2-Oxoglutarate + Enzyme N6-(lipoyl)lysine => [Dihydrolipoyllysine-residue succinyltransferase] S-succinyldihydrolipoyllysine. Reaction R00621 then R03316 or R01700. No gene is listed for this step.
Step 5: [Dihydrolipoyllysine-residue succinyltransferase] S-succinyldihydrolipoyllysine => Succinyl-CoA + Enzyme N6-(dihydrolipoyl)lysine. Reaction R02570. No gene is listed for this step.
Step 6: Enzyme N6-(dihydrolipoyl)lysine <=> Enzyme N6-(lipoyl)lysine. Enzyme N6-(dihydrolipoyl)lysine + NAD+ <=> Enzyme N6-(lipoyl)lysine + NADH + H+ (R07618, EC 1.8.1.4). Catalysed by dihydrolipoyl dehydrogenase: Atc_0278, Atc_1002, Atc_2277.
Step 7: Succinyl-CoA <=> Succinate. ATP + Succinate + CoA <=> ADP + Orthophosphate + Succinyl-CoA (R00405, EC 6.2.1.5). Catalysed by succinyl-CoA synthetase alpha subunit: Atc_2437; succinyl-CoA synthetase beta subunit: Atc_2439.
Step 8: Succinate <=> Fumarate. Reaction R02164. No gene is listed for this step.
Step 9: Fumarate <=> (S)-Malate. (S)-Malate <=> Fumarate + H2O (R01082, EC 4.2.1.2). Catalysed by fumarate hydratase, class II: Atc_0409.
Step 10: (S)-Malate <=> Oxaloacetate. Reaction R00342 or R00361. No gene is listed for this step.

Heme biosynthesis, plants and bacteria, glutamate => heme (module M00121, partly present):
Step 1: L-Glutamate <=> L-Glutamyl-tRNA(Glu). tRNA(Glu) + L-Glutamate + ATP <=> L-Glutamyl-tRNA(Glu) + Diphosphate + AMP (R05578, EC 6.1.1.17, 6.1.1.24). Catalysed by glutamyl-tRNA synthetase: Atc_2443; nondiscriminating glutamyl-tRNA synthetase: Atc_1428.
Step 2: L-Glutamyl-tRNA(Glu) <=> (S)-4-Amino-5-oxopentanoate. L-Glutamyl-tRNA(Glu) + NADPH + H+ <=> (S)-4-Amino-5-oxopentanoate + tRNA(Glu) + NADP+ (R04109, EC 1.2.1.70). Catalysed by glutamyl-tRNA reductase: Atc_0464.
Step 3: (S)-4-Amino-5-oxopentanoate <=> 5-Aminolevulinate. 5-Aminolevulinate <=> (S)-4-Amino-5-oxopentanoate (R02272, EC 5.4.3.8). Catalysed by glutamate-1-semialdehyde 2,1-aminomutase: Atc_2879.
Step 4: 5-Aminolevulinate <=> Porphobilinogen. 2 5-Aminolevulinate <=> Porphobilinogen + 2 H2O (R00036, EC 4.2.1.24). Catalysed by porphobilinogen synthase: Atc_2809.
Step 5: Porphobilinogen <=> Hydroxymethylbilane. 4 Porphobilinogen + H2O <=> Hydroxymethylbilane + 4 Ammonia (R00084, EC 2.5.1.61). Catalysed by hydroxymethylbilane synthase: Atc_2807.
Step 6: Hydroxymethylbilane <=> Uroporphyrinogen III. Reaction R03165. No gene is listed for this step.
Step 7: Uroporphyrinogen III <=> Coproporphyrinogen III. Uroporphyrinogen III <=> Coproporphyrinogen III + 4 CO2 (R03197, EC 4.1.1.37). Catalysed by uroporphyrinogen decarboxylase: Atc_1782.
Step 8: Coproporphyrinogen III <=> Protoporphyrinogen IX. Coproporphyrinogen III + Oxygen <=> Protoporphyrinogen IX + 2 CO2 + 2 H2O (R03220, EC 1.3.3.3). Catalysed by coproporphyrinogen III oxidase: Atc_0689. Alternatively: Coproporphyrinogen III + 2 S-Adenosyl-L-methionine <=> Protoporphyrinogen IX + 2 CO2 + 2 L-Methionine + 2 5'-Deoxyadenosine (R06895, EC 1.3.98.3). Catalysed by oxygen-independent coproporphyrinogen III oxidase: Atc_2770.
Step 9: Protoporphyrinogen IX <=> Protoporphyrin. Protoporphyrinogen IX + 3 Oxygen <=> Protoporphyrin + 3 Hydrogen peroxide (R03222, EC 1.3.3.4). Catalysed by protoporphyrinogen/coproporphyrinogen III oxidase: Atc_1962.
Step 10: Protoporphyrin <=> Heme. Protoporphyrin + Fe2+ <=> Heme + 2 H+ (R00310, EC 4.98.1.1). Catalysed by protoporphyrin/coproporphyrin ferrochelatase: Atc_2855.

KDO2-lipid A biosynthesis, Raetz pathway, LpxL-LpxM type (module M00060, partly present):
Step 1: UDP-N-acetyl-alpha-D-glucosamine <=> UDP-3-O-(3-hydroxytetradecanoyl)-N-acetylglucosamine. (3R)-3-Hydroxytetradecanoyl-[acyl-carrier protein] + UDP-N-acetyl-alpha-D-glucosamine <=> Acyl-carrier protein + UDP-3-O-(3-hydroxytetradecanoyl)-N-acetylglucosamine (R04567, EC 2.3.1.129). Catalysed by UDP-N-acetylglucosamine acyltransferase: Atc_0853.
Step 2: UDP-3-O-(3-hydroxytetradecanoyl)-N-acetylglucosamine <=> UDP-3-O-(3-hydroxytetradecanoyl)-D-glucosamine. UDP-3-O-(3-hydroxytetradecanoyl)-N-acetylglucosamine + H2O <=> UDP-3-O-(3-hydroxytetradecanoyl)-D-glucosamine + Acetate (R04587, EC 3.5.1.108). Catalysed by UDP-3-O-[3-hydroxymyristoyl] N-acetylglucosamine deacetylase: Atc_2646.
Step 3: UDP-3-O-(3-hydroxytetradecanoyl)-D-glucosamine <=> UDP-2,3-bis(3-hydroxytetradecanoyl)glucosamine. UDP-3-O-(3-hydroxytetradecanoyl)-D-glucosamine + (3R)-3-Hydroxytetradecanoyl-[acyl-carrier protein] <=> UDP-2,3-bis(3-hydroxytetradecanoyl)glucosamine + Acyl-carrier protein (R04550, EC 2.3.1.191). Catalysed by UDP-3-O-[3-hydroxymyristoyl] glucosamine N-acyltransferase: Atc_0851.
Step 4: UDP-2,3-bis(3-hydroxytetradecanoyl)glucosamine <=> Lipid X. UDP-2,3-bis(3-hydroxytetradecanoyl)glucosamine + H2O <=> UMP + Lipid X (R04549, EC 3.6.1.54). Catalysed by UDP-2,3-diacylglucosamine hydrolase: Atc_2449.
Step 5: UDP-2,3-bis(3-hydroxytetradecanoyl)glucosamine + Lipid X <=> Lipid A disaccharide. UDP-2,3-bis(3-hydroxytetradecanoyl)glucosamine + Lipid X <=> UDP + Lipid A disaccharide (R04606, EC 2.4.1.182). Catalysed by lipid-A-disaccharide synthase: Atc_0856.
Step 6: Lipid A disaccharide <=> 2,3,2'3'-Tetrakis(3-hydroxytetradecanoyl)-D-glucosaminyl-1,6-beta-D-glucosamine 1,4'-bisphosphate. ATP + Lipid A disaccharide <=> ADP + 2,3,2'3'-Tetrakis(3-hydroxytetradecanoyl)-D-glucosaminyl-1,6-beta-D-glucosamine 1,4'-bisphosphate (R04657, EC 2.7.1.130). Catalysed by tetraacyldisaccharide 4'-kinase: Atc_0324.
Step 7: 2,3,2'3'-Tetrakis(3-hydroxytetradecanoyl)-D-glucosaminyl-1,6-beta-D-glucosamine 1,4'-bisphosphate <=> 3-Deoxy-D-manno-octulosonyl-lipid IV(A). 2,3,2'3'-Tetrakis(3-hydroxytetradecanoyl)-D-glucosaminyl-1,6-beta-D-glucosamine 1,4'-bisphosphate + CMP-3-deoxy-D-manno-octulosonate <=> 3-Deoxy-D-manno-octulosonyl-lipid IV(A) + CMP (R04658, EC 2.4.99.12). Catalysed by 3-deoxy-D-manno-octulosonic-acid transferase: Atc_0385.
Step 8: 3-Deoxy-D-manno-octulosonyl-lipid IV(A) <=> KDO2-lipid IVA. 3-Deoxy-D-manno-octulosonyl-lipid IV(A) + CMP-3-deoxy-D-manno-octulosonate <=> KDO2-lipid IVA + CMP (R05074, EC 2.4.99.13). Catalysed by 3-deoxy-D-manno-octulosonic-acid transferase: Atc_0385.
Step 9: KDO2-lipid IVA <=> Lauroyl-KDO2-lipid IV(A). Dodecanoyl-[acyl-carrier protein] + KDO2-lipid IVA <=> Lauroyl-KDO2-lipid IV(A) + Acyl-carrier protein (R05146, EC 2.3.1.241). Catalysed by Kdo2-lipid IVA lauroyltransferase/acyltransferase: Atc_2827.
Step 10: Lauroyl-KDO2-lipid IV(A) <=> KDO2-lipid A. Reaction R05075. No gene is listed for this step.

Riboflavin biosynthesis, plants and bacteria, GTP => riboflavin/FMN/FAD (module M00125, partly present):
Step 1: GTP <=> 2,5-Diamino-6-(5-phospho-D-ribosylamino)pyrimidin-4(3H)-one. GTP + 4 H2O <=> Formate + 2,5-Diamino-6-(5-phospho-D-ribosylamino)pyrimidin-4(3H)-one + 2 Orthophosphate (R00425, EC 3.5.4.25). Catalysed by 3,4-dihydroxy 2-butanone 4-phosphate synthase / GTP cyclohydrolase II: Atc_0583.
Step 2: 2,5-Diamino-6-(5-phospho-D-ribosylamino)pyrimidin-4(3H)-one <=> 5-Amino-6-(5'-phosphoribosylamino)uracil. 2,5-Diamino-6-(5-phospho-D-ribosylamino)pyrimidin-4(3H)-one + H2O <=> 5-Amino-6-(5'-phosphoribosylamino)uracil + Ammonia (R03459, EC 3.5.4.26). Catalysed by diaminohydroxyphosphoribosylaminopyrimidine deaminase / 5-amino-6-(5-phosphoribosylamino)uracil reductase: Atc_0581.
Step 3: 5-Amino-6-(5'-phosphoribosylamino)uracil <=> 5-Amino-6-(5'-phospho-D-ribitylamino)uracil. 5-Amino-6-(5'-phospho-D-ribitylamino)uracil + NADP+ <=> 5-Amino-6-(5'-phosphoribosylamino)uracil + NADPH + H+ (R03458, EC 1.1.1.193). Catalysed by diaminohydroxyphosphoribosylaminopyrimidine deaminase / 5-amino-6-(5-phosphoribosylamino)uracil reductase: Atc_0581.
Step 4: 5-Amino-6-(5'-phospho-D-ribitylamino)uracil <=> 5-Amino-6-(1-D-ribitylamino)uracil. Reaction R07280. No gene is listed for this step.
Step 5: New starting compound: D-Ribulose 5-phosphate <=> L-3,4-Dihydroxybutan-2-one 4-phosphate. D-Ribulose 5-phosphate <=> L-3,4-Dihydroxybutan-2-one 4-phosphate + Formate (R07281, EC 4.1.99.12). Catalysed by 3,4-dihydroxy 2-butanone 4-phosphate synthase / GTP cyclohydrolase II: Atc_0583.
Step 6: 5-Amino-6-(1-D-ribitylamino)uracil + L-3,4-Dihydroxybutan-2-one 4-phosphate <=> 6,7-Dimethyl-8-(D-ribityl)lumazine. 5-Amino-6-(1-D-ribitylamino)uracil + L-3,4-Dihydroxybutan-2-one 4-phosphate <=> 6,7-Dimethyl-8-(D-ribityl)lumazine + 2 H2O + Orthophosphate (R04457, EC 2.5.1.78). Catalysed by 6,7-dimethyl-8-ribityllumazine synthase: Atc_0584.
Step 7: 6,7-Dimethyl-8-(D-ribityl)lumazine <=> Riboflavin. 2 6,7-Dimethyl-8-(D-ribityl)lumazine <=> Riboflavin + 5-Amino-6-(1-D-ribitylamino)uracil (R00066, EC 2.5.1.9). Catalysed by riboflavin synthase: Atc_0582.
Step 8: Riboflavin <=> FMN. ATP + Riboflavin <=> ADP + FMN (R00549, EC 2.7.1.26). Catalysed by riboflavin kinase / FMN adenylyltransferase: Atc_1734.
Step 9: FMN <=> FAD. ATP + FMN <=> Diphosphate + FAD (R00161, EC 2.7.7.2). Catalysed by riboflavin kinase / FMN adenylyltransferase: Atc_1734.

C5 isoprenoid biosynthesis, non-mevalonate pathway (module M00096, partly present):
Step 1: D-Glyceraldehyde 3-phosphate + Pyruvate <=> 1-Deoxy-D-xylulose 5-phosphate. Pyruvate + D-Glyceraldehyde 3-phosphate <=> 1-Deoxy-D-xylulose 5-phosphate + CO2 (R05636, EC 2.2.1.7). Catalysed by 1-deoxy-D-xylulose-5-phosphate synthase: Atc_2156.
Step 2: 1-Deoxy-D-xylulose 5-phosphate <=> 2-C-Methyl-D-erythritol 4-phosphate. 2-C-Methyl-D-erythritol 4-phosphate + NADP+ <=> 1-Deoxy-D-xylulose 5-phosphate + NADPH + H+ (R05688, EC 1.1.1.267). Catalysed by 1-deoxy-D-xylulose-5-phosphate reductoisomerase: Atc_0847.
Step 3: 2-C-Methyl-D-erythritol 4-phosphate <=> 4-(Cytidine 5'-diphospho)-2-C-methyl-D-erythritol. 2-C-Methyl-D-erythritol 4-phosphate + CTP <=> 4-(Cytidine 5'-diphospho)-2-C-methyl-D-erythritol + Diphosphate (R05633, EC 2.7.7.60). Catalysed by 2-C-methyl-D-erythritol 4-phosphate cytidylyltransferase: Atc_2485.
Step 4: 4-(Cytidine 5'-diphospho)-2-C-methyl-D-erythritol <=> 2-Phospho-4-(cytidine 5'-diphospho)-2-C-methyl-D-erythritol. 4-(Cytidine 5'-diphospho)-2-C-methyl-D-erythritol + ATP <=> 2-Phospho-4-(cytidine 5'-diphospho)-2-C-methyl-D-erythritol + ADP (R05634, EC 2.7.1.148). Catalysed by 4-diphosphocytidyl-2-C-methyl-D-erythritol kinase: Atc_0461.
Step 5: 2-Phospho-4-(cytidine 5'-diphospho)-2-C-methyl-D-erythritol <=> 2-C-Methyl-D-erythritol 2,4-cyclodiphosphate. 2-Phospho-4-(cytidine 5'-diphospho)-2-C-methyl-D-erythritol <=> 2-C-Methyl-D-erythritol 2,4-cyclodiphosphate + CMP (R05637, EC 4.6.1.12). Catalysed by 2-C-methyl-D-erythritol 2,4-cyclodiphosphate synthase: Atc_2484.
Step 6: 2-C-Methyl-D-erythritol 2,4-cyclodiphosphate <=> 1-Hydroxy-2-methyl-2-butenyl 4-diphosphate. 2-C-Methyl-D-erythritol 2,4-cyclodiphosphate + 2 Reduced ferredoxin <=> 1-Hydroxy-2-methyl-2-butenyl 4-diphosphate + H2O + 2 Oxidized ferredoxin (R08689, EC 1.17.7.1). Catalysed by (E)-4-hydroxy-3-methylbut-2-enyl-diphosphate synthase: Atc_1369. Alternatively: 1-Hydroxy-2-methyl-2-butenyl 4-diphosphate + H2O + Oxidized flavodoxin <=> 2-C-Methyl-D-erythritol 2,4-cyclodiphosphate + Reduced flavodoxin (R10859, EC 1.17.7.3). Catalysed by (E)-4-hydroxy-3-methylbut-2-enyl-diphosphate synthase: Atc_1369.
Step 7: 1-Hydroxy-2-methyl-2-butenyl 4-diphosphate <=> Isopentenyl diphosphate. 1-Hydroxy-2-methyl-2-butenyl 4-diphosphate + 2 Reduced ferredoxin + 2 H+ <=> Isopentenyl diphosphate + 2 Oxidized ferredoxin + H2O (R05884, EC 1.17.7.4). Catalysed by 4-hydroxy-3-methylbut-2-en-1-yl diphosphate reductase: Atc_0067.
Step 8: Isopentenyl diphosphate <=> Dimethylallyl diphosphate. Reaction R01123. No gene is listed for this step.

Heme biosynthesis, bacteria, glutamyl-tRNA => coproporphyrin III => heme (module M00926, partly present):
Step 1: L-Glutamyl-tRNA(Glu) <=> (S)-4-Amino-5-oxopentanoate. Reaction R04109 (Atc_0464), as in step 2 of module M00121.
Step 2: (S)-4-Amino-5-oxopentanoate <=> 5-Aminolevulinate. Reaction R02272 (Atc_2879), as in step 3 of module M00121.
Step 3: 5-Aminolevulinate <=> Porphobilinogen. Reaction R00036 (Atc_2809), as in step 4 of module M00121.
